One subsystem of The Consensus Genome-Scale Metabolic Model of Yeast (hongzhonglu/digital_cell_course), a genome-scale metabolic model of Saccharomyces cerevisiae S288C: 18 reactions and 25 genes.

1. alpha 1,2-mannosyltransferase, EC 2.4.1.-
   beta-D-mannosyldiacetylchitobiosyldiphosphodolichol + GDP-alpha-D-mannose + H+ => alpha-D-mannosyl-beta-D-mannosyldiacetylchitobiosyldiphosphodolichol + GDP  (Golgi)
   Genes: KTR4 or KTR3 or KRE2 or YUR1 or KTR2 or KTR5 or KTR1 or KTR6
   Evidence: PMID 14752117, 21623372, 8631921, 9020857
   Note: model.S(604,171) curated (PR #222)

2. dolichyl-phosphate D-mannosyltransferase, EC 2.4.1.83
   dolichyl phosphate [cytoplasm] + GDP-alpha-D-mannose [cytoplasm] => dolichyl D-mannosyl phosphate [endoplasmic reticulum] + GDP [cytoplasm] + H+ [cytoplasm]
   Genes: DPM1
   Note: model.S(601,318) curated (PR #222)

3. dolichyl-phosphate-mannose--protein mannosyltransferase, EC 2.4.1.109
   dolichyl D-mannosyl phosphate => dolichyl phosphate + mannan  (endoplasmic reticulum)
   Genes: (PMT2 and PMT1) or PMT5 or PMT4 or PMT3
   Note: model.S(602,319) curated (PR #222)

4. UDP-N-acetyl-D-glucosamine:dolichyl-phosphate N-acetyl-D-glucosamine phosphotransferase, EC 2.7.8.15
   dolichyl phosphate + UDP-N-acetyl-alpha-D-glucosamine <=> N-Acetyl-D-glucosaminyldiphosphodolichol + UMP  (endoplasmic reticulum)
   Genes: ALG7
   Note: added after new annotation (PR #142)

5. Alpha-1,2-mannosyltransferase ALG9 (EC 2.4.1.259) (EC 2.4.1.261) (Asparagine-linked glycosylation protein 9) (Dol-P-Man:Man(6)GlcNAc(2)-PP-Dol alpha-1,2-mannosyltransferase) (Dol-P-Man:Man(8)GlcNAc(2)-PP-Dol alpha-1,2-mannosyltransferase)
   dolichyl D-mannosyl phosphate + G10595 <=> dolichyl phosphate + G10596  (endoplasmic reticulum)
   Genes: ALG9
   Note: added after new annotation (PR #142) | model.S(602,3674) curated (PR #222)

6. Alpha-1,2-mannosyltransferase ALG9 (EC 2.4.1.259) (EC 2.4.1.261) (Asparagine-linked glycosylation protein 9) (Dol-P-Man:Man(6)GlcNAc(2)-PP-Dol alpha-1,2-mannosyltransferase) (Dol-P-Man:Man(8)GlcNAc(2)-PP-Dol alpha-1,2-mannosyltransferase)
   dolichyl D-mannosyl phosphate + G10597 <=> dolichyl phosphate + G00007  (endoplasmic reticulum)
   Genes: ALG9
   Note: added after new annotation (PR #142)

7. Dol-P-Man:Man(7)GlcNAc(2)-PP-Dol alpha-1,6-mannosyltransferase (EC 2.4.1.260) (Asparagine-linked glycosylation protein 12) (Dolichyl-P-Man:Man(7)GlcNAc(2)-PP-dolichyl-alpha-1,6-mannosyltransferase) (Extracellular mutant protein 39) (Mannosyltransferase ALG12)
   dolichyl D-mannosyl phosphate + G10596 <=> dolichyl phosphate + G10597  (endoplasmic reticulum)
   Genes: ALG12
   Note: added after new annotation (PR #142)

8. dolichyl beta-D-glucosyl phosphate:D-Man-alpha-(1->2)-D-Man-alpha-(1->2)-D-Man-alpha-(1->3)-[D-Man-alpha-(1->2)-D-Man-alpha-(1->3)-[D-Man-alpha-(1->2)-D-Man-alpha-(1->6)]-D-Man-alpha-(1->6)]-D-Man-beta-(1->4)-D-GlcNAc-beta-(1->4)-D-GlcNAc-diphosphodolichol alpha-1,3-glucosyltransferase, EC 2.4.1.267
   H+ + Dolichyl beta-D-glucosyl phosphate + G00007 <=> dolichyl phosphate + G10598  (endoplasmic reticulum)
   Genes: ALG6
   Note: added after new annotation (PR #142) | model.S(602,3681) curated (PR #222)

9. dolichyl beta-D-glucosyl phosphate:D-Glc-alpha-(1->3)-D-Man-alpha-(1->2)-D-Man-alpha-(1->2)-D-Man-alpha-(1->3)-[D-Man-alpha-(1->2)-D-Man-alpha-(1->3)-[D-Man-alpha-(1->2)-D-Man-alpha-(1->6)]-D-Man-alpha-(1->6)]-D-Man-beta-(1->4)-D-GlcNAc-beta-(1->4)-D-GlcNAc-diphosphodolichol alpha-1,3-glucosyltransferase, EC 2.4.1.265
   H+ + Dolichyl beta-D-glucosyl phosphate + G10598 <=> dolichyl phosphate + G10599  (endoplasmic reticulum)
   Genes: ALG8
   Note: added after new annotation (PR #142) | model.S(602,3682) curated (PR #222)

10. UDPglucose:dolichyl-phosphate beta-D-glucosyltransferase, EC 2.4.1.117
   dolichyl phosphate + UDP-D-glucose <=> 2 H+ + UDP + Dolichyl beta-D-glucosyl phosphate  (endoplasmic reticulum)
   Genes: ALG5
   Note: added after new annotation (PR #142) | MetaNetX ID curated (PR #220) | model.S(602,3689) curated (PR #222)

11. Glucosidase 2 subunit alpha (EC 3.2.1.84) (Alpha-glucosidase II subunit alpha) (Glucosidase II subunit alpha) (Reversal of TOR2 lethality protein 2)
   H2O + G00171 <=> D-glucose + G00010  (endoplasmic reticulum)
   Genes: ROT2
   Note: added after new annotation (PR #142)

12. Glucosidase 2 subunit alpha (EC 3.2.1.84) (Alpha-glucosidase II subunit alpha) (Glucosidase II subunit alpha) (Reversal of TOR2 lethality protein 2)
   H2O + G00010 <=> D-glucose + G00011  (endoplasmic reticulum)
   Genes: ROT2
   Note: added after new annotation (PR #142)

13. Endoplasmic reticulum mannosyl-oligosaccharide 1,2-alpha-mannosidase (EC 3.2.1.113) (ER alpha-1,2-mannosidase) (Man(9)-alpha-mannosidase), EC 3.2.1.-
   4 H2O + G00011 <=> G00012 + 4 D-mannose  (endoplasmic reticulum)
   Genes: MNS1 or MNL2
   Note: added after new annotation (PR #142)

14. alpha 1,2-mannosyloligosaccharide alpha-D-mannohydrolase, EC 3.2.1.113, 3.2.1.-
   H2O + G00011 <=> G10694 + D-mannose  (endoplasmic reticulum)
   Genes: MNS1 or MNL2
   Note: added after new annotation (PR #142)

15. Alpha-1,3/1,6-mannosyltransferase ALG2 (EC 2.4.1.132) (EC 2.4.1.257) (Asparagine-linked glycosylation protein 2) (GDP-Man:Man(1)GlcNAc(2)-PP-Dol alpha-1,3-mannosyltransferase) (GDP-Man:Man(1)GlcNAc(2)-PP-dolichol mannosyltransferase) (GDP-Man:Man(2)GlcNAc(2)-PP-Dol alpha-1,6-mannosyltransferase)
   GDP-alpha-D-mannose + G00003 <=> H+ + GDP + G00004  (endoplasmic reticulum)
   Genes: ALG2
   Note: added after new annotation (PR #142)

16. GDP-D-mannose:D-Man-alpha-(1->3)-D-Man-beta-(1->4)-D-GlcNAc-beta-(1->4)-D-GlcNAc-diphosphodolichol alpha-6-mannosyltransferase, EC 2.4.1.132, 2.4.1.257
   GDP-alpha-D-mannose + G00004 <=> H+ + GDP + G00005  (endoplasmic reticulum)
   Genes: ALG2
   Note: added after new annotation (PR #142)

17. GDP-mannose:glycolipid 1,2-alpha-D-mannosyltransferase, EC 2.4.1.131
   2 GDP-alpha-D-mannose + G00005 <=> 2 H+ + 2 GDP + G10526  (endoplasmic reticulum)
   Genes: ALG11
   Note: added after new annotation (PR #142)

18. GDP-mannose:glycolipid 1,2-alpha-D-mannosyltransferase, EC 2.4.1.131
   2 GDP-alpha-D-mannose + G10526 <=> 2 H+ + 2 GDP + G00006  (endoplasmic reticulum)
   Genes: ALG11
   Note: added after new annotation (PR #142)

Subsystem: N-glycan biosynthesis